# Cardiolipin Biosynthesis CL(12:0/18:0/24:0/24:0) (SMP0191167)

Organism: Homo sapiens
Category: Metabolite Pathway / Metabolic

## Summary
Cardiolipin (CL) is an important component of the inner mitochondrial membrane where it constitutes about 20% of the total lipid composition. It is essential for the optimal function of numerous enzymes that are involved in mitochondrial energy metabolism (Wikipedia). Cardiolipin biosynthesis occurs mainly in the mitochondria, but there also exists an alternative synthesis route for CDP-diacylglycerol that takes place in the endoplasmic reticulum. This second route may supplement this pathway. All membrane-localized enzymes are coloured dark green in the image. First, dihydroxyacetone phosphate (or glycerone phosphate) from glycolysis is used by the cytosolic enzyme glycerol-3-phosphate dehydrogenase [NAD(+)] to synthesize sn-glycerol 3-phosphate. Second, the mitochondrial outer membrane enzyme glycerol-3-phosphate acyltransferase esterifies an acyl-group to the sn-1 position of sn-glycerol 3-phosphate to form 1-acyl-sn-glycerol 3-phosphate (lysophosphatidic acid or LPA). Third, the enzyme 1-acyl-sn-glycerol-3-phosphate acyltransferase converts LPA into phosphatidic acid (PA or 1,2-diacyl-sn-glycerol 3-phosphate) by esterifying an acyl-group to the sn-2 position of the glycerol backbone. PA is then transferred to the inner mitochondrial membrane to continue cardiolipin synthesis. Fourth, magnesium-dependent phosphatidate cytidylyltransferase catalyzes the conversion of PA into CDP-diacylglycerol. Fifth, CDP-diacylglycerol--glycerol-3-phosphate 3-phosphatidyltransferase synthesizes phosphatidylglycerophosphate (PGP). Sixth, phosphatidylglycerophosphatase and protein-tyrosine phosphatase dephosphorylates PGP to form phosphatidylglycerol (PG). Last, cardiolipin synthase catalyzes the synthesis of cardiolipin by transferring a phosphatidyl group from a second CDP-diacylglycerol to PG. It requires a divalent metal cation cofactor.

## Reactions among these elements
1. Dihydroxyacetone phosphate + NADH => Glycerol 3-phosphate + NAD; enzyme: Glycerol-3-phosphate dehydrogenase [NAD(+)], cytoplasmic (GPD1)
2. Lauroyl-CoA + Glycerol 3-phosphate => Coenzyme A + LysoPA(12:0/0:0); enzyme: Glycerol-3-phosphate acyltransferase (GPAM), glycerol-3-phosphate acyltransferase

## Proteins
Glycerol-3-phosphate dehydrogenase [NAD(+)], cytoplasmic (GPD1, P21695); 1-Acyl-sn-glycerol-3-phosphate acyltransferase epsilon (AGPAT5, Q9NUQ2); Phosphatidate cytidylyltransferase 2 (CDS2, O95674); CDP-diacylglycerol--glycerol-3-phosphate 3-phosphatidyltransferase, mitochondrial (PGS1, Q32NB8); Phosphatidylglycerophosphatase and protein-tyrosine phosphatase 1 (PTPMT1, Q8WUK0); Cardiolipin synthase (CRLS1, Q9UJA2); Glycerol-3-phosphate acyltransferase

## Genes in the diagram
GPAM

## Metabolites
CDP-DG(12:0/18:0); CDP-DG(24:0/24:0); Coenzyme A; Cytidine monophosphate; Cytidine triphosphate; Dihydroxyacetone phosphate; Glycerol 3-phosphate; Hydrogen Ion; Lauroyl-CoA; LysoPA(12:0/0:0); NAD; NADH; PA(12:0/18:0); PG(16:0/16:0); PGP(12:0/18:0); Phosphate; Pyrophosphate; Stearoyl-CoA; Water

## References
PMID 16678169, PMID 21173190, PMID 22409430, PMID 16460752, PMID 24549054, PMID 7772607, PMID 14702039, PMID 17974005